# De Novo Triacylglycerol Biosynthesis TG(21:0/i-24:0/i-17:0) (SMP0036004, PW036906)

Organism: Homo sapiens
Category: Metabolite Pathway / Metabolic

## Summary
A triglyceride (TG, triacylglycerol, TAG, or triacylglyceride) is an ester derived from glycerol and three fatty acids. Triglycerides are the main constituents of body fat in humans and other animals, as well as vegetable fat. They are also present in the blood to enable the bidirectional transference of adipose fat and blood glucose from the liver, and are a major component of human skin oils. (Wikipedia) De novo biosynthesis of triglycerides is also known as the phosphatidic acid pathway, and it is mainly associated with the liver and adipose tissue. All membrane-localized enzymes are coloured dark green in the image. First, dihydroxyacetone phosphate (or glycerone phosphate) from glycolysis is used by the cytosolic enzyme glycerol-3-phosphate dehydrogenase [NAD(+)] to synthesize sn-glycerol 3-phosphate. Second, the mitochondrial outer membrane enzyme glycerol-3-phosphate acyltransferase esterifies an acyl-group to the sn-1 position of sn-glycerol 3-phosphate to form 1-acyl-sn-glycerol 3-phosphate (lysophosphatidic acid or LPA). The next three steps are localized to the endoplasmic reticulum membrane. The enzyme 1-acyl-sn-glycerol-3-phosphate acyltransferase converts LPA into phosphatidic acid (1,2-diacyl-sn-glycerol 3-phosphate) by esterifying an acyl-group to the sn-2 position of the glycerol backbone. Next, magnesium-dependent phosphatidate phosphatase catalyzes the conversion of phosphatidic acid into diacylglycerol. Last, the enzyme diacylglycerol O-acyltransferase synthesizes triacylglycerol from diacylglycerol and a fatty acyl-CoA.

## Reactions
1. NADH + Dihydroxyacetone phosphate + Hydrogen Ion => NAD + Glycerol 3-phosphate; catalyst: Glycerol-3-phosphate dehydrogenase [NAD(+)], cytoplasmic (GPD1)
2. Heneicosanoyl-CoA + Glycerol 3-phosphate => Coenzyme A + LPA(21:0/0:0); catalyst: Glycerol-3-phosphate acyltransferase 1, mitochondrial (GPAM)
3. Isotetracosanoyl-CoA + LPA(21:0/0:0) => Coenzyme A + PA(21:0/i-24:0); catalyst: 1-acyl-sn-glycerol-3-phosphate acyltransferase alpha (AGPAT1)
4. PA(21:0/i-24:0) + Water => Phosphate + DG(21:0/i-24:0/0:0); catalyst: Phosphatidate phosphatase LPIN1 (LPIN1)
5. Isoheptadecanoyl-CoA + DG(21:0/i-24:0/0:0) => Coenzyme A + TG(21:0/i-24:0/i-17:0); catalyst: Diacylglycerol O-acyltransferase 1 (DGAT1)

## Linked pathways
Glycolysis via Dihydroxyacetone phosphate

## Proteins
Glycerol-3-phosphate acyltransferase 1, mitochondrial (GPAM, Q9HCL2); Glycerol-3-phosphate dehydrogenase [NAD(+)], cytoplasmic (GPD1, P21695); 1-acyl-sn-glycerol-3-phosphate acyltransferase alpha (AGPAT1, Q99943); Diacylglycerol O-acyltransferase 1 (DGAT1, O75907); Phosphatidate phosphatase LPIN1 (LPIN1, Q14693)

## Metabolites
Coenzyme A; DG(21:0/i-24:0/0:0); Dihydroxyacetone phosphate; Glycerol 3-phosphate; Heneicosanoyl-CoA; Hydrogen Ion; Isoheptadecanoyl-CoA; Isotetracosanoyl-CoA; LPA(21:0/0:0); NAD; NADH; PA(21:0/i-24:0); Phosphate; TG(21:0/i-24:0/i-17:0); Water

## References
PMID 18238778, PMID 21873652, PMID 16214399, PMID 8944226, PMID 24549054, PMID 7772607, PMID 14702039, PMID 17974005